One subsystem of 2702.93 (emmamglass/Gardnerella_Pangenome), a genome-scale metabolic model of Gardnerella vaginalis: 8 reactions and 14 genes.
The model file names no subsystems; reactions are grouped by the subsystem or pathway that their identifiers have in BiGG, VMH, KEGG or MetaCyc, so a group may be only a fragment of its pathway.
Gene identifiers with a prefix, such as fae:FAES_4609, appear to be sequence matches in KEGG and can belong to other species.

1. Caffeoyl-CoA O-methyltransferase, EC 2.1.1.104
   S-Adenosyl-L-methionine + Caffeoyl-CoA <=> S-Adenosyl-homocysteine + Feruloyl-CoA + H+  (cytosol)
   Genes: fae:FAES_4609

2. Phenylglyoxylate:Nad+ Oxidoreductase (Coa Benzoylating), EC 1.2.1.58
   Benzoylformate + NAD + CoA <=> CO2 + Benzoyl-CoA + NADH  (cytosol)
   Genes: magx:XM1_3887

3. Acetaldehyde Dehydrogenase (Acetylating), EC 1.2.1.10
   NAD + CoA + Acetaldehyde <=> NADH + Acetyl-CoA + H+  (cytosol)
   Genes: pdo:PSDT_1346

4. 2-phenylacetamide amidohydrolase, EC 3.5.1.4
   2-Phenylacetamide + H2O + H+ <=> NH3 + PACT  (cytosol)
   Genes: vei:Veis_0353 or lagg:B0E33_10030

5. Phenylacetate-Coa Ligase, EC 6.2.1.30
   PACT + ATP + CoA => Phenylacetyl-CoA + PPi + AMP + 2 H+  (cytosol)
   Genes: dalk:DSCA_28400 or dba:Dbac_1405 or dwd:DSCW_47150 or dov:DSCO28_35770

6. Phenylacetyl-Coa:Oxygen Oxidoreductase (1,2-Epoxidizing), EC 1.14.13.149
   NADPH + O2 + H+ + Phenylacetyl-CoA => 2-(1,2-Epoxy-1,2-dihydrophenyl)acetyl-CoA + H2O + NADP  (cytosol)
   Genes: rpi:Rpic_4564

7. Phenylpyruvate keto-enol-isomerase, EC 5.3.2.1
   Phenylpyruvate <=> enol-Phenylpyruvate  (cytosol)
   Genes: tki:TKV_c07050

8. Phenylalanine Transaminase, EC 2.6.1.1, 2.6.1.5, 2.6.1.57
   L-Glutamate + Phenylpyruvate <=> 2-Oxoglutarate + L-Phenylalanine  (cytosol)
   Genes: bgx:ESN35_09405 or mdv:C5Q96_00430 or bgx:ESN35_02905

Subsystem: Phenylalanine metabolism